Glyoxylate and dicarboxylate metabolism in Bacteroides faecis (metagenomic species pangenome msp_0019)
Subsystem of Gut microbiome atlas model msp_0019, a genome-scale metabolic model of Bacteroides faecis (metagenomic species pangenome msp_0019). It holds 14 reactions.
The model file names no subsystems; reactions are grouped by the subsystem or pathway that their identifiers have in BiGG, VMH, KEGG or MetaCyc, so a group may be only a fragment of its pathway.

1. hydrogen-peroxide:hydrogen-peroxide oxidoreductase, EC 1.11.1.6
   2 H2O2 → 2 H2O + O2  (cytosol)

2. (R,R)-Tartrate hydro-lyase, EC 4.2.1.32, 4.2.1.81
   Tartrate → H2O + Oxaloacetate  (cytosol)

3. 4-Hydroxy-2-oxoglutarate glyoxylate-lyase, EC 4.1.3.16, 4.1.1.3, 4.1.2.14
   4-Hydroxy-2-oxoglutarate → Pyruvate + Glyoxalate  (cytosol)

4. Glycolate:NAD+ oxidoreductase, EC 1.1.1.26, 1.1.1.29
   NADH + Glyoxalate + H+ → NAD + Glycolate  (cytosol)

5. (S)-2-Hydroxy-acid:oxygen 2-oxidoreductase, EC 1.1.3.15
   O2 + Glycolate → H2O2 + Glyoxalate  (cytosol)

6. 10-Formyltetrahydrofolate amidohydrolase, EC 3.5.1.10
   H2O + 10-Formyltetrahydrofolate → Formate + H+ + Tetrahydrofolate  (cytosol)

7. Formate:NAD+ oxidoreductase, EC 1.2.1.2
   NAD + Formate → NADH + CO2  (cytosol)

8. glycine synthase, EC 2.1.2.10
   NAD + Glycine + Tetrahydrofolate ⇌ NADH + CO2 + NH3 + 5-10-Methylenetetrahydrofolate  (cytosol)

9. 2-Phosphoglycolate phosphohydrolase, EC 3.1.3.18
   H2O + 2-Phosphoglycolate → Phosphate + H+ + Glycolate  (cytosol)

10. Glycol:NAD+ oxidoreductase, EC 1.1.1.77
   NAD + 1,2-Ethanediol ⇌ NADH + H+ + Glycolaldehyde  (cytosol)

11. glycolaldehyde:NAD+ oxidoreductase, EC 1.2.1.21
   H2O + NAD + Glycolaldehyde → NADH + 2 H+ + Glycolate  (cytosol)

12. (R)-3-Hydroxybutanoyl-CoA:NADP+ oxidoreductase, EC 1.1.1.36
   NADPH + H+ + Acetoacetyl-CoA → NADP + (R)-3-Hydroxybutanoyl-CoA  (cytosol)

13. (3R)-3-Hydroxybutanoyl-CoA hydro-lyase, EC 4.2.1.55
   (R)-3-Hydroxybutanoyl-CoA ⇌ H2O + Crotonyl-CoA  (cytosol)

14. L-Glutamate:ferredoxin oxidoreductase (transaminating), EC 1.4.7.1
   2-Oxoglutarate + L-Glutamine + 2 H+ + 2 Reducedferredoxin → 2 L-Glutamate + 2 Oxidizedferredoxin  (cytosol)